# Ubiquinone and other terpenoid-quinone biosynthesis - Halomonas sp. KO116
KEGG pathway hak00130
Organism: Halomonas sp. KO116 (Prokaryotes > Bacteria > other Gammaproteobacteria > Halomonas)
Projected from a reference pathway through KEGG orthologs, so not all of it need apply to this organism.
Class: Metabolism > Metabolism of cofactors and vitamins

Ubiquinone (UQ), also called coenzyme Q, and plastoquinone (PQ) are electron carriers in oxidative phosphorylation and photosynthesis, respectively. The quinoid nucleus of ubiquinone is derived from the shikimate pathway; 4-hydroxybenzoate is directly formed from chorismate in bacteria, while it can be formed from either chorismate or tyrosine in yeast. The following biosynthesis of terpenoid moiety involves reactions of prenylation, decarboxylation, and three hydroxylations alternating with three methylations. The order of these reactions are somewhat different between bacteria and yeast. Phylloquinone (vitamin K1), menaquinone (vitamin K2), and tocopherol (vitamin E) are fat-soluble vitamins. Phylloquinone is a compound present in all photosynthetic plants serving as a cofactor for photosystem I-mediated electron transport. Menaquinone is an obligatory component of the electron-transfer pathway in bacteria.

Ubiquinone biosynthesis, prokaryotes, chorismate (+ polyprenyl-PP) => ubiquinol (module M00117, complete in this genome)
(1) Chorismate <=> 4-Hydroxybenzoate. 4-Hydroxybenzoate + Pyruvate <=> Chorismate (R01302, EC 4.1.3.40). Catalysed by chorismate lyase: KO116_00117.
(2) 4-Hydroxybenzoate + all-trans-Polyprenyl diphosphate => 4-Hydroxy-3-polyprenylbenzoate. all-trans-Polyprenyl diphosphate + 4-Hydroxybenzoate <=> 4-Hydroxy-3-polyprenylbenzoate + Diphosphate (R05000, EC 2.5.1.39). Catalysed by 4-hydroxybenzoate polyprenyltransferase: KO116_00118.
(3) 4-Hydroxy-3-polyprenylbenzoate => 2-Polyprenylphenol. 2-Polyprenylphenol + CO2 <=> 4-Hydroxy-3-polyprenylbenzoate (R04985, EC 4.1.1.98). Catalysed by 4-hydroxy-3-polyprenylbenzoate decarboxylase: KO116_03772; flavin prenyltransferase: KO116_01903.
(4) 2-Polyprenylphenol => 2-Polyprenyl-6-hydroxyphenol. 2-Polyprenylphenol + NADPH + H+ + Oxygen <=> 2-Polyprenyl-6-hydroxyphenol + NADP+ + H2O (R08768, EC 1.14.13.240). Catalysed by 2-polyprenylphenol 6-hydroxylase: KO116_04270.
(5) 2-Polyprenyl-6-hydroxyphenol => 2-Polyprenyl-6-methoxyphenol. 2-Polyprenyl-6-hydroxyphenol + S-Adenosyl-L-methionine <=> 2-Polyprenyl-6-methoxyphenol + S-Adenosyl-L-homocysteine (R08769, EC 2.1.1.222). Catalysed by 2-polyprenyl-6-hydroxyphenyl methylase / 3-demethylubiquinone-9 3-methyltransferase: KO116_02253.
(6) 2-Polyprenyl-6-methoxyphenol => 2-Methoxy-6-all-trans-polyprenyl-1,4-benzoquinol. Reaction R12658. No gene is listed for this step.
(7) 2-Methoxy-6-all-trans-polyprenyl-1,4-benzoquinol => 5-Methoxy-2-methyl-3-(all-trans-polyprenyl)benzene-1,4-diol. S-Adenosyl-L-methionine + 2-Methoxy-6-all-trans-polyprenyl-1,4-benzoquinol <=> S-Adenosyl-L-homocysteine + 5-Methoxy-2-methyl-3-(all-trans-polyprenyl)benzene-1,4-diol (R09737, EC 2.1.1.201). Catalysed by demethylmenaquinone methyltransferase / 2-methoxy-6-polyprenyl-1,4-benzoquinol methylase: KO116_01051.
(8) 5-Methoxy-2-methyl-3-(all-trans-polyprenyl)benzene-1,4-diol => 3-Demethylubiquinol. 5-Methoxy-2-methyl-3-(all-trans-polyprenyl)benzene-1,4-diol + Reduced acceptor + Oxygen <=> 3-Demethylubiquinol + Acceptor + H2O (R12067, EC 1.14.99.60). Catalysed by 3-demethoxyubiquinol 3-hydroxylase: KO116_03612; 3-demethoxyubiquinol 3-hydroxylase: KO116_01667.
(9) 3-Demethylubiquinol => Ubiquinol. S-Adenosyl-L-methionine + 3-Demethylubiquinol <=> S-Adenosyl-L-homocysteine + Ubiquinol (R12657, EC 2.1.1.64). Catalysed by 2-polyprenyl-6-hydroxyphenyl methylase / 3-demethylubiquinone-9 3-methyltransferase: KO116_02253.

Menaquinone biosynthesis, chorismate (+ polyprenyl-PP) => menaquinol (module M00116, partly present)
(1) Chorismate <=> Isochorismate (R01717, EC 5.4.4.2). Catalysed by menaquinone-specific isochorismate synthase: KO116_00673.
(2) Isochorismate => 2-Succinyl-5-enolpyruvyl-6-hydroxy-3-cyclohexene-1-carboxylate. Isochorismate + 2-Oxoglutarate <=> 2-Succinyl-5-enolpyruvyl-6-hydroxy-3-cyclohexene-1-carboxylate + CO2 (R08165, EC 2.2.1.9). Catalysed by 2-succinyl-5-enolpyruvyl-6-hydroxy-3-cyclohexene-1-carboxylate synthase: KO116_00674.
(3) 2-Succinyl-5-enolpyruvyl-6-hydroxy-3-cyclohexene-1-carboxylate => (1R,6R)-6-Hydroxy-2-succinylcyclohexa-2,4-diene-1-carboxylate. 2-Succinyl-5-enolpyruvyl-6-hydroxy-3-cyclohexene-1-carboxylate <=> (1R,6R)-6-Hydroxy-2-succinylcyclohexa-2,4-diene-1-carboxylate + Pyruvate (R08166, EC 4.2.99.20). Catalysed by 2-succinyl-6-hydroxy-2,4-cyclohexadiene-1-carboxylate synthase: KO116_00675.
(4) (1R,6R)-6-Hydroxy-2-succinylcyclohexa-2,4-diene-1-carboxylate => 2-Succinylbenzoate. 2-Succinylbenzoate + H2O <=> (1R,6R)-6-Hydroxy-2-succinylcyclohexa-2,4-diene-1-carboxylate (R04031, EC 4.2.1.113). Catalysed by o-succinylbenzoate synthase: KO116_00682.
(5) 2-Succinylbenzoate => 2-Succinylbenzoyl-CoA. ATP + 2-Succinylbenzoate + CoA <=> AMP + Diphosphate + 2-Succinylbenzoyl-CoA (R04030, EC 6.2.1.26). Catalysed by o-succinylbenzoate---CoA ligase: KO116_00683.
(6) 2-Succinylbenzoyl-CoA <=> 1,4-Dihydroxy-2-naphthoyl-CoA. 2-Succinylbenzoyl-CoA <=> 1,4-Dihydroxy-2-naphthoyl-CoA + H2O (R07263, EC 4.1.3.36). Catalysed by naphthoate synthase: KO116_00681.
(7) 1,4-Dihydroxy-2-naphthoyl-CoA => 1,4-Dihydroxy-2-naphthoate. Reaction R07262. No gene is listed for this step.
(8) 1,4-Dihydroxy-2-naphthoate + all-trans-Polyprenyl diphosphate => Demethylmenaquinol. all-trans-Polyprenyl diphosphate + 1,4-Dihydroxy-2-naphthoate <=> Demethylmenaquinol + Diphosphate + CO2 (R10757, EC 2.5.1.74). Catalysed by 1,4-dihydroxy-2-naphthoate polyprenyltransferase: KO116_00672.
(9) Demethylmenaquinol => Menaquinol. Demethylmenaquinol + S-Adenosyl-L-methionine <=> Menaquinol + S-Adenosyl-L-homocysteine (R09736, EC 2.1.1.163). Catalysed by demethylmenaquinone methyltransferase / 2-methoxy-6-polyprenyl-1,4-benzoquinol methylase: KO116_01051.

Further reactions
- Phylloquinone => Phylloquinol. Phylloquinone + NADH + H+ <=> Phylloquinol + NAD+ (R03816, EC 1.6.5.2). Catalysed by NAD(P)H dehydrogenase (quinone): KO116_01396; NAD(P)H dehydrogenase (quinone): KO116_01614, KO116_02224.
- Links 2-Polyprenyl-3-methyl-6-methoxy-1,4-benzoquinone and 2-Polyprenyl-3-methyl-5-hydroxy-6-methoxy-1,4-benzoquinone. 2-Polyprenyl-3-methyl-6-methoxy-1,4-benzoquinone + Reduced acceptor + Oxygen <=> 2-Polyprenyl-3-methyl-5-hydroxy-6-methoxy-1,4-benzoquinone + Acceptor + H2O (R08775, EC 1.14.13.-). Catalysed by 3-demethoxyubiquinol 3-hydroxylase: KO116_03612; 3-demethoxyubiquinol 3-hydroxylase: KO116_01667.
- Menaquinone => Menaquinol. Menaquinone + H+ + NADH <=> Menaquinol + NAD+ (R02964, EC 1.6.5.2). Catalysed by NAD(P)H dehydrogenase (quinone): KO116_01396; NAD(P)H dehydrogenase (quinone): KO116_01614, KO116_02224.
- 4-Hydroxybenzoyl-CoA => 4-Hydroxybenzoate. 4-Hydroxybenzoyl-CoA + H2O <=> 4-Hydroxybenzoate + CoA (R01301, EC 3.1.2.23). Catalysed by 4-hydroxybenzoyl-CoA thioesterase: KO116_00194, KO116_00936.
- 2-Polyprenyl-6-methoxy-1,4-benzoquinone + S-Adenosyl-L-methionine <=> 2-Polyprenyl-3-methyl-6-methoxy-1,4-benzoquinone + S-Adenosyl-L-homocysteine (R08774). Catalysed by demethylmenaquinone methyltransferase / 2-methoxy-6-polyprenyl-1,4-benzoquinol methylase: KO116_01051.

Modules complete in this genome
- Ubiquinone biosynthesis, prokaryotes, chorismate (+ polyprenyl-PP) => ubiquinol (M00117)
